KBase model GCF_000091545.1: Glycerophospholipid metabolism
Organism: Thermus thermophilus HB8
38 reactions and 8 genes.
The model file names no subsystems; reactions are grouped by the subsystem or pathway that their identifiers have in BiGG, VMH, KEGG or MetaCyc, so a group may be only a fragment of its pathway.

- ATP + 1,2-Diacyl-sn-glycerol ditetradec-7-enoyl ⇌ ADP + 1,2-ditetradec-7-enoyl-sn-glycerol 3-phosphate in the cytosol. diacylglycerol kinase (n-C14:1) (EC 2.7.1.107), encoded by TTH_RS05315.
- CTP + 1,2-ditetradec-7-enoyl-sn-glycerol 3-phosphate ⇌ PPi + H+ + CDP-1,2-ditetradec-7-enoylglycerol in the cytosol. CDP-diacylglycerol synthetase (n-C14:1) (EC 2.7.7.41), encoded by TTH_RS04425.
- H2O + Glycerophosphoglycerol → H+ + Glycerol-3-phosphate + Glycerol in the cytosol. Glycerophosphodiester phosphodiesterase (Glycerophosphoglycerol) (EC 3.1.4.46), encoded by TTH_RS10715.
- NADP + Glycerol-3-phosphate ⇌ NADPH + H+ + Glycerone-phosphate in the cytosol. sn-Glycerol-3-phosphate:NADP+ 2-oxidoreductase (EC 1.1.1.94), encoded by TTH_RS08810.
- NAD + Glycerol-3-phosphate ⇌ NADH + H+ + Glycerone-phosphate in the cytosol. sn-Glycerol-3-phosphate:NAD+ 2-oxidoreductase (EC 1.1.1.8, 1.1.1.94), encoded by TTH_RS08810.
- FAD + H+ + Glycerol-3-phosphate ⇌ Glycerone-phosphate + FADH2 in the cytosol. sn-Glycerol-3-phosphate:(acceptor) 2-oxidoreductase (EC 1.1.5.3, 1.1.99.5), encoded by TTH_RS10725.
- H+ + Glycerol-3-phosphate + Octadecanoyl-ACP → ACP + 1-octadecanoyl-sn-glycerol 3-phosphate in the cytosol. glycerol-3-phosphate acyltransferase (C18:0) (EC 2.3.1.15), encoded by plsY and plsX.
- 2 H+ + Octadecanoyl-ACP + 1-octadecanoyl-sn-glycerol 3-phosphate → ACP + 1,2-dioctadecanoyl-sn-glycerol 3-phosphate in the cytosol. 1-octadecanoyl-sn-glycerol 3-phosphate O-acyltransferase (n-C18:0) (EC 2.3.1.51), encoded by TTH_RS06820.
- CTP + 1,2-dioctadecanoyl-sn-glycerol 3-phosphate ⇌ PPi + H+ + CDP-1,2-dioctadecanoylglycerol in the cytosol. CDP-diacylglycerol synthetase (n-C18:0) (EC 2.7.7.41), encoded by TTH_RS04425.
- L-Serine + CDP-1,2-dioctadecanoylglycerol → CMP + 2 H+ + phosphatidylserine dioctadecanoyl in the cytosol. Phosphatidylserine syntase (n-C18:0) (EC 2.7.8.8), no gene assigned.
- 2 H+ + phosphatidylserine dioctadecanoyl → CO2 + phosphatidylethanolamine dioctadecanoyl in the cytosol. Phosphatidylserine decarboxylase (n-C18:0) (EC 4.1.1.65), no gene assigned.
- Glycerol-3-phosphate + CDP-1,2-dioctadecanoylglycerol → CMP + Phosphatidylglycerophosphate dioctadecanoyl in the cytosol. Phosphatidylglycerol synthase (n-C18:0) (EC 2.7.8.5), no gene assigned.
- H2O + Phosphatidylglycerophosphate dioctadecanoyl → Phosphate + H+ + Phosphatidylglycerol dioctadecanoyl in the cytosol. phosphatidylglycerol phosphate phosphatase (n-C18:0) (EC 3.1.3.27), no gene assigned.
- ATP + 1,2-Diacyl-sn-glycerol dioctadecanoyl ⇌ ADP + 1,2-dioctadecanoyl-sn-glycerol 3-phosphate in the cytosol. diacylglycerol kinase (n-C18:0) (EC 2.7.1.107), encoded by TTH_RS05315.
- Glycerol-3-phosphate + Dodecanoyl-ACP → ACP + 1-dodecanoyl-sn-glycerol 3-phosphate in the cytosol. glycerol-3-phosphate acyltransferase (C12:0) (EC 2.3.1.15), encoded by plsY and plsX.
- H+ + Dodecanoyl-ACP + 1-dodecanoyl-sn-glycerol 3-phosphate → ACP + 1,2-didodecanoyl-sn-glycerol 3-phosphate in the cytosol. 1-tetradecanoyl-sn-glycerol 3-phosphate O-acyltransferase (n-C12:0) (EC 2.3.1.51), encoded by TTH_RS06820.
- CTP + 1,2-didodecanoyl-sn-glycerol 3-phosphate ⇌ PPi + H+ + CDP-1,2-didodecanoylglycerol in the cytosol. CDP-diacylglycerol synthetase (n-C12:0) (EC 2.7.7.41), encoded by TTH_RS04425.
- ATP + 1,2-Diacyl-sn-glycerol didodecanoyl ⇌ ADP + 1,2-didodecanoyl-sn-glycerol 3-phosphate in the cytosol. diacylglycerol kinase (n-C12:0) (EC 2.7.1.107), encoded by TTH_RS05315.
- Glycerol-3-phosphate + Myristoyl-ACP → ACP + 1-tetradecanoyl-sn-glycerol 3-phosphate in the cytosol. glycerol-3-phosphate acyltransferase (C14:0) (EC 2.3.1.15), encoded by plsY and plsX.
- H+ + Myristoyl-ACP + 1-tetradecanoyl-sn-glycerol 3-phosphate → ACP + 1,2-ditetradecanoyl-sn-glycerol 3-phosphate in the cytosol. 1-tetradecanoyl-sn-glycerol 3-phosphate O-acyltransferase (n-C14:0) (EC 2.3.1.51), encoded by TTH_RS06820.
- CTP + 1,2-ditetradecanoyl-sn-glycerol 3-phosphate ⇌ PPi + H+ + CDP-1,2-ditetradecanoylglycerol in the cytosol. CDP-diacylglycerol synthetase (n-C14:0) (EC 2.7.7.41), encoded by TTH_RS04425.
- ATP + 1,2-Diacyl-sn-glycerol ditetradecanoyl ⇌ ADP + 1,2-ditetradecanoyl-sn-glycerol 3-phosphate in the cytosol. diacylglycerol kinase (n-C14:0) (EC 2.7.1.107), encoded by TTH_RS05315.
- 2 H+ + Glycerol-3-phosphate + Octadecenoyl-ACP → ACP + 1-octadec-11-enoyl-sn-glycerol 3-phosphate in the cytosol. glycerol-3-phosphate acyltransferase (C18:1) (EC 2.3.1.15), encoded by plsY and plsX.
- H+ + Octadecenoyl-ACP + 1-octadec-11-enoyl-sn-glycerol 3-phosphate → ACP + 1,2-dioctadec-11-enoyl-sn-glycerol 3-phosphate in the cytosol. 1-octadec-7-enoyl-sn-glycerol 3-phosphate O-acyltransferase (n-C18:1) (EC 2.3.1.51), encoded by TTH_RS06820.
- ATP + 1,2-Diacyl-sn-glycerol dioctadec-11-enoyl ⇌ ADP + 1,2-dioctadec-11-enoyl-sn-glycerol 3-phosphate in the cytosol. diacylglycerol kinase (n-C18:1) (EC 2.7.1.107), encoded by TTH_RS05315.
- CTP + 1,2-dioctadec-11-enoyl-sn-glycerol 3-phosphate ⇌ PPi + H+ + CDP-1,2-dioctadec-11-enoylglycerol in the cytosol. CDP-diacylglycerol synthetase (n-C18:1) (EC 2.7.7.41), encoded by TTH_RS04425.
- 2 H+ + Glycerol-3-phosphate + Tetradecenoyl-ACP → ACP + 1-tetradec-7-enoyl-sn-glycerol 3-phosphate in the cytosol. glycerol-3-phosphate acyltransferase (C14:1) (EC 2.3.1.15), encoded by plsY and plsX.
- H+ + Tetradecenoyl-ACP + 1-tetradec-7-enoyl-sn-glycerol 3-phosphate → ACP + 1,2-ditetradec-7-enoyl-sn-glycerol 3-phosphate in the cytosol. 1-tetradec-7-enoyl-sn-glycerol 3-phosphate O-acyltransferase (n-C14:1) (EC 2.3.1.51), encoded by TTH_RS06820.
- 2 H+ + Glycerol-3-phosphate + Hexadecenoyl-ACP → ACP + 1-hexadec-9-enoyl-sn-glycerol 3-phosphate in the cytosol. glycerol-3-phosphate acyltransferase (C16:1) (EC 2.3.1.15), encoded by plsY and plsX.
- H+ + Hexadecenoyl-ACP + 1-hexadec-9-enoyl-sn-glycerol 3-phosphate → ACP + 1,2-dihexadec-9-enoyl-sn-glycerol 3-phosphate in the cytosol. 1-hexadec-7-enoyl-sn-glycerol 3-phosphate O-acyltransferase (n-C16:1) (EC 2.3.1.51), encoded by TTH_RS06820.
- CTP + 1,2-dihexadec-9-enoyl-sn-glycerol 3-phosphate ⇌ PPi + H+ + CDP-1,2-dihexadec-9-enoylglycerol in the cytosol. CDP-diacylglycerol synthetase (n-C16:1) (EC 2.7.7.41), encoded by TTH_RS04425.
- ATP + 1,2-Diacyl-sn-glycerol dihexadec-9-enoyl ⇌ ADP + 1,2-dihexadec-9-enoyl-sn-glycerol 3-phosphate in the cytosol. diacylglycerol kinase (n-C16:1) (EC 2.7.1.107), encoded by TTH_RS05315.
- 2 H+ + Glycerol-3-phosphate + Palmitoyl-ACP → ACP + 1-hexadecanoyl-sn-glycerol 3-phosphate in the cytosol. glycerol-3-phosphate acyltransferase (C16:0) (EC 2.3.1.15), encoded by plsY and plsX.
- H+ + Palmitoyl-ACP + 1-hexadecanoyl-sn-glycerol 3-phosphate → ACP + 1,2-dihexadecanoyl-sn-glycerol 3-phosphate in the cytosol. 1-hexadecanoyl-sn-glycerol 3-phosphate O-acyltransferase (n-C16:0) (EC 2.3.1.51), encoded by TTH_RS06820.
- ATP + 1,2-Diacyl-sn-glycerol dihexadecanoyl ⇌ ADP + 1,2-dihexadecanoyl-sn-glycerol 3-phosphate in the cytosol. diacylglycerol kinase (n-C16:0) (EC 2.7.1.107), encoded by TTH_RS05315.
- CTP + 1,2-dihexadecanoyl-sn-glycerol 3-phosphate ⇌ PPi + H+ + CDP-1,2-dihexadecanoylglycerol in the cytosol. CDP-diacylglycerol synthetase (n-C16:0) (EC 2.7.7.41), encoded by TTH_RS04425.
- H2O + Glycerophosphocholine → H+ + Glycerol-3-phosphate + Choline in the cytosol. sn-Glycero-3-phosphocholine glycerophosphohydrolase (EC 3.1.4.2, 3.1.4.46), encoded by TTH_RS10715.
- H2O + Glycerophosphoethanolamine → H+ + Glycerol-3-phosphate + Aminoethanol in the cytosol. sn-Glycero-3-phosphoethanolamine glycerophosphohydrolase (EC 3.1.4.2, 3.1.4.46), encoded by TTH_RS10715.

Genes: TTH_RS06820, TTH_RS05315, TTH_RS04425, TTH_RS10715, TTH_RS08810, plsY, plsX, TTH_RS10725